A KEGG organism pathway
Organism: Klebsiella michiganensis RC10 (Prokaryotes > Bacteria > Enterobacteria > Klebsiella)
Projected from a reference pathway through KEGG orthologs, so not all of it need apply to this organism.

## Reaction sequence 1 (genes listed for only part of it)
(1) L-Lysine => Cadaverine. L-Lysine <=> Cadaverine + CO2 (R00462, EC 4.1.1.18). Catalysed by lysine decarboxylase: VW41_03900.
(2) Cadaverine => 5-Aminopentanal. Cadaverine + 2-Oxoglutarate <=> 5-Aminopentanal + L-Glutamate (R12214, EC 2.6.1.82). Catalysed by putrescine aminotransferase: VW41_02460.
(3) 5-Aminopentanal => 5-Aminopentanoate. 5-Aminopentanal + NAD+ + H2O <=> 5-Aminopentanoate + NADH + H+ (R12215, EC 1.2.1.19). Catalysed by aminobutyraldehyde dehydrogenase: VW41_11600.
(4) 5-Aminopentanoate <=> 5-Oxopentanoate. Reaction R02274. No gene is listed for this step.
(5) 5-Oxopentanoate <=> Glutarate. 5-Oxopentanoate + NAD+ + H2O <=> Glutarate + NADH + H+ (R02401, EC 1.2.1.20). Catalysed by succinate-semialdehyde dehydrogenase / glutarate-semialdehyde dehydrogenase: VW41_01225, gabD (VW41_21365), gabD (VW41_19445).
(6) Glutarate + 2-Oxoglutarate => (S)-2-Hydroxyglutarate + Succinate. Reaction R12216. No gene is listed for this step.
(7) (S)-2-Hydroxyglutarate => 2-Oxoglutarate. Reaction R12217. No gene is listed for this step.

## Further reactions
* Crotonoyl-CoA => (S)-3-Hydroxybutanoyl-CoA. (S)-3-Hydroxybutanoyl-CoA <=> Crotonoyl-CoA + H2O (R03026, EC 4.2.1.17). Catalysed by enoyl-CoA hydratase: VW41_11805; 3-hydroxyacyl-CoA dehydrogenase / enoyl-CoA hydratase / 3-hydroxybutyryl-CoA epimerase: fadJ (VW41_06815); 3-hydroxyacyl-CoA dehydrogenase / enoyl-CoA hydratase / 3-hydroxybutyryl-CoA epimerase / enoyl-CoA isomerase: fadB (VW41_17680).
* (S)-3-Hydroxybutanoyl-CoA <=> Acetoacetyl-CoA. (S)-3-Hydroxybutanoyl-CoA + NAD+ <=> Acetoacetyl-CoA + NADH + H+ (R01975, EC 1.1.1.35). Catalysed by 3-hydroxyacyl-CoA dehydrogenase / enoyl-CoA hydratase / 3-hydroxybutyryl-CoA epimerase: fadJ; 3-hydroxyacyl-CoA dehydrogenase / enoyl-CoA hydratase / 3-hydroxybutyryl-CoA epimerase / enoyl-CoA isomerase: fadB.
* L-Lysine <=> D-Lysine (R00460, EC 5.1.1.10). Catalysed by amino-acid racemase: VW41_19420.
* 2-Oxoadipate => (R)-2-Hydroxyglutarate. 2-Oxoadipate + Oxygen <=> (R)-2-Hydroxyglutarate + CO2 (R13011, EC 1.13.11.93). Catalysed by 2-oxoadipate dioxygenase/decarboxylase: VW41_09610.
* (R)-2-Hydroxyglutarate <=> 2-Oxoglutarate (R13036, EC 1.1.-.-). Catalysed by (R)-2-hydroxyglutarate dehydrogenase: VW41_09125.
* [Dihydrolipoyllysine-residue succinyltransferase] S-glutaryldihydrolipoyllysine => Glutaryl-CoA. Glutaryl-CoA + Enzyme N6-(dihydrolipoyl)lysine <=> CoA + [Dihydrolipoyllysine-residue succinyltransferase] S-glutaryldihydrolipoyllysine (R02571, EC 2.3.1.61). Catalysed by 2-oxoglutarate dehydrogenase E2 component (dihydrolipoamide succinyltransferase): VW41_06000.
* Enzyme N6-(dihydrolipoyl)lysine => Enzyme N6-(lipoyl)lysine. Enzyme N6-(dihydrolipoyl)lysine + NAD+ <=> Enzyme N6-(lipoyl)lysine + NADH + H+ (R07618, EC 1.8.1.4). Catalysed by dihydrolipoyl dehydrogenase: VW41_03620.
* 4-Trimethylammoniobutanal => 4-Trimethylammoniobutanoate. 4-Trimethylammoniobutanal + NAD+ + H2O <=> 4-Trimethylammoniobutanoate + NADH + H+ (R03283, EC 1.2.1.3). Catalysed by aldehyde dehydrogenase (NAD+): VW41_10500, VW41_06375.

The pathway described above: Lysine degradation - Klebsiella michiganensis RC10
KEGG pathway kmi00310
Class: Metabolism > Amino acid metabolism
